One subsystem of 1946696.0 (lanl/friendlyNets), a genome-scale metabolic model of Lachnoclostridium sp. UBA6475: 7 reactions and 11 genes.
The model file names no subsystems; reactions are grouped by the subsystem or pathway that their identifiers have in BiGG, VMH, KEGG or MetaCyc, so a group may be only a fragment of its pathway.

- Glucose-1-phosphate + TTP -> PPi + dTDPglucose in the cytosol. dTTP:alpha-D-glucose-1-phosphate thymidylyltransferase (EC 2.7.7.24), encoded by WP_002585745.1.
- dTDPglucose -> H2O + dTDP-4-oxo-6-deoxy-D-glucose in the cytosol. dTDPglucose 4,6-hydro-lyase (EC 4.2.1.46), encoded by WP_158526574.1 or WP_065548761.1.
- dTDP-4-oxo-6-deoxy-D-glucose <-> dTDP-4-oxo-L-rhamnose in the cytosol. dTDP-4-dehydro-6-deoxy-D-glucose 3,5-epimerase (EC 5.1.3.13), encoded by WP_022201481.1.
- dTDP-rhamnose + NADP <-> NADPH + H+ + dTDP-4-oxo-L-rhamnose in the cytosol. dTDP-6-deoxy-L-mannose:NADP+ 4-oxidoreductase (EC 1.1.1.133), encoded by WP_180324956.1 or WP_065550278.1 or WP_065547707.1.
- Inositol 3-phosphate + H2O -> Phosphate + L-Inositol in the cytosol. 1D-myo-Inositol 3-phosphate phosphohydrolase (EC 3.1.3.25), encoded by WP_065547087.1.
- NAD + L-Inositol <-> 2-Inosose + NADH + H+ in the cytosol. myo-Inositol:NAD+ 2-oxidoreductase (EC 1.1.1.18), encoded by WP_057572438.1 or WP_065547492.1.
- ATP + D-Glucose -> ADP + H+ + D-glucose-6-phosphate in the cytosol. ATP:D-glucose 6-phosphotransferase (EC 2.7.1.1, 2.7.1.2), encoded by WP_022202581.1.

Genes: WP_022201481.1, WP_158526574.1, WP_065548761.1, WP_057572438.1, WP_065547492.1, WP_002585745.1, WP_065547087.1, WP_022202581.1, WP_180324956.1, WP_065550278.1, WP_065547707.1

Subsystem: Streptomycin biosynthesis